# Cardiolipin Biosynthesis CL(18:1(9Z)/22:5(7Z,10Z,13Z,16Z,19Z)/22:6(4Z,7Z,10Z,13Z,16Z,19Z)/18:1(9Z)) (SMP0094704, PW095725)

Organism: Rattus norvegicus
Category: Metabolic

## Summary
Cardiolipin (CL) is an important component of the inner mitochondrial membrane where it constitutes about 20% of the total lipid composition. It is essential for the optimal function of numerous enzymes that are involved in mitochondrial energy metabolism (Wikipedia). Cardiolipin biosynthesis occurs mainly in the mitochondria, but there also exists an alternative synthesis route for CDP-diacylglycerol that takes place in the endoplasmic reticulum. This second route may supplement this pathway. All membrane-localized enzymes are coloured dark green in the image. First, dihydroxyacetone phosphate (or glycerone phosphate) from glycolysis is used by the cytosolic enzyme glycerol-3-phosphate dehydrogenase [NAD(+)] to synthesize sn-glycerol 3-phosphate. Second, the mitochondrial outer membrane enzyme glycerol-3-phosphate acyltransferase esterifies an acyl-group to the sn-1 position of sn-glycerol 3-phosphate to form 1-acyl-sn-glycerol 3-phosphate (lysophosphatidic acid or LPA). Third, the enzyme 1-acyl-sn-glycerol-3-phosphate acyltransferase converts LPA into phosphatidic acid (PA or 1,2-diacyl-sn-glycerol 3-phosphate) by esterifying an acyl-group to the sn-2 position of the glycerol backbone. PA is then transferred to the inner mitochondrial membrane to continue cardiolipin synthesis. Fourth, magnesium-dependent phosphatidate cytidylyltransferase catalyzes the conversion of PA into CDP-diacylglycerol. Fifth, CDP-diacylglycerol--glycerol-3-phosphate 3-phosphatidyltransferase synthesizes phosphatidylglycerophosphate (PGP). Sixth, phosphatidylglycerophosphatase and protein-tyrosine phosphatase dephosphorylates PGP to form phosphatidylglycerol (PG). Last, cardiolipin synthase catalyzes the synthesis of cardiolipin by transferring a phosphatidyl group from a second CDP-diacylglycerol to PG. It requires a divalent metal cation cofactor.

## Reactions and transport
1. NADH + Dihydroxyacetone phosphate + Hydrogen Ion => NAD + Glycerol 3-phosphate; enzyme: Glycerol-3-phosphate dehydrogenase [NAD(+)], cytoplasmic (Gpd1l)
2. Oleoyl-CoA + Glycerol 3-phosphate => Coenzyme A + LPA(18:1(9Z)/0:0); enzyme: Glycerol-3-phosphate acyltransferase 2, mitochondrial (Gpat2)
3. Clupanodonoyl-CoA + LPA(18:1(9Z)/0:0) => Coenzyme A + PA(18:1(9Z)/22:5(7Z,10Z,13Z,16Z,19Z)); enzyme: 1-acylglycerol-3-phosphate O-acyltransferase 1
4. Transport: PA(18:1(9Z)/22:5(7Z,10Z,13Z,16Z,19Z)) [Mitochondrial Outer Membrane] => PA(18:1(9Z)/22:5(7Z,10Z,13Z,16Z,19Z)) [Mitochondrial Inner Membrane]
5. Cytidine triphosphate + PA(18:1(9Z)/22:5(7Z,10Z,13Z,16Z,19Z)) => CDP-DG(18:1(9Z)/22:5(7Z,10Z,13Z,16Z,19Z)) + Pyrophosphate; enzyme: Phosphatidate cytidylyltransferase (Cds2); EC 2.7.7.41
6. CDP-DG(18:1(9Z)/22:5(7Z,10Z,13Z,16Z,19Z)) + Glycerol 3-phosphate => Cytidine monophosphate + PGP(18:1(9Z)/22:5(7Z,10Z,13Z,16Z,19Z)); enzyme: CDP-diacylglycerol--glycerol-3-phosphate 3-phosphatidyltransferase (Pgs1); EC 2.7.8.5
7. Water + PGP(18:1(9Z)/22:5(7Z,10Z,13Z,16Z,19Z)) => PG(18:1(9Z)/22:5(7Z,10Z,13Z,16Z,19Z)) + Phosphate; enzyme: Phosphatidylglycerophosphatase and protein-tyrosine phosphatase 1 (Ptpmt1)
8. CDP-DG(22:6(4Z,7Z,10Z,13Z,16Z,19Z)/18:1(9Z)) + PG(18:1(9Z)/22:5(7Z,10Z,13Z,16Z,19Z)) => Cytidine monophosphate + CL(18:1(9Z)/22:5(7Z,10Z,13Z,16Z,19Z)/22:6(4Z,7Z,10Z,13Z,16Z,19Z)/18:1(9Z)); enzyme: Cardiolipin synthase (CMP-forming) (Crls1)

## Linked pathways
Glycolysis via Dihydroxyacetone phosphate

## Proteins
Phosphatidate cytidylyltransferase (Cds2, G3V8W2); Phosphatidylglycerophosphatase and protein-tyrosine phosphatase 1 (Ptpmt1, G3V7B6); CDP-diacylglycerol--glycerol-3-phosphate 3-phosphatidyltransferase (Pgs1, D4A5W8); Cardiolipin synthase (CMP-forming) (Crls1, Q5U2V5); Glycerol-3-phosphate dehydrogenase [NAD(+)] (Gpd1l, D3ZAP9); Glycerol-3-phosphate acyltransferase 2, mitochondrial (Gpat2, D3ZI76); 1-acylglycerol-3-phosphate O-acyltransferase 1

## Metabolites
CDP-DG(18:1(9Z)/22:5(7Z,10Z,13Z,16Z,19Z)); CDP-DG(22:6(4Z,7Z,10Z,13Z,16Z,19Z)/18:1(9Z)); CL(18:1(9Z)/22:5(7Z,10Z,13Z,16Z,19Z)/22:6(4Z,7Z,10Z,13Z,16Z,19Z)/18:1(9Z)); Clupanodonoyl-CoA; Coenzyme A; Cytidine monophosphate; Cytidine triphosphate; Dihydroxyacetone phosphate; Glycerol 3-phosphate; Hydrogen Ion; LPA(18:1(9Z)/0:0); NAD; NADH; Oleoyl-CoA; PA(18:1(9Z)/22:5(7Z,10Z,13Z,16Z,19Z)); PG(18:1(9Z)/22:5(7Z,10Z,13Z,16Z,19Z)); PGP(18:1(9Z)/22:5(7Z,10Z,13Z,16Z,19Z)); Phosphate; Pyrophosphate; Water